One subsystem of Achromobacter xylosoxidans GCA_010815595.1 (cristalzucsd/Achromobacter_xylosoxidans), a genome-scale metabolic model of Achromobacter xylosoxidans: 187 reactions and 150 genes (part 2 of 2).
The model file names no subsystems; reactions are grouped by the subsystem or pathway that their identifiers have in BiGG, VMH, KEGG or MetaCyc, so a group may be only a fragment of its pathway.

94. Pyridoxine 5'-phosphate oxidase, EC 1.4.3.5
   O2 + Pyridoxine 5'-phosphate → Pyridoxal 5'-phosphate + Hydrogen peroxide  (cytoplasm)
   Genes: G_NEV06717__46__1 [NEV06717.1]
   Rhea 15151, 15149; KEGG R00278; MetaNetX MNXR102438

95. GTP cyclohydrolase II (25drapp), EC 3.5.4.25
   3 H2O + GTP → 2 H+ + Diphosphate + Formate + 2,5-Diamino-6-(ribosylamino)-4-(3H)-pyrimidinone 5'-phosphate  (cytoplasm)
   Genes: G_NEV08656__46__1 [NEV08656.1]
   Rhea 23707, 23705; KEGG R00425; MetaNetX MNXR100455

96. Diaminohydroxyphosphoribosylaminopryrimidine deaminase (25drapp), EC 3.5.4.26
   H+ + H2O + 2,5-Diamino-6-(ribosylamino)-4-(3H)-pyrimidinone 5'-phosphate → 5-Amino-6-(5'-phosphoribosylamino)uracil + Ammonium  (cytoplasm)
   Genes: G_NEV05050__46__1 [NEV05050.1]
   Rhea 21871, 21869; KEGG R03459; MetaNetX MNXR97435

97. 5-amino-6-(5-phosphoribosylamino)uracil reductase, EC 1.1.1.193
   H+ + 5-Amino-6-(5'-phosphoribosylamino)uracil + NADPH → NADP+ + 5-Amino-6-(5'-phosphoribitylamino)uracil  (cytoplasm)
   Genes: G_NEV05050__46__1 [NEV05050.1]
   Rhea 17848, 17846; KEGG R03458; MetaNetX MNXR95898

98. Pyrimidine phosphatase, EC 3.1.3.104, 3.1.3.-
   H2O + 5-Amino-6-(5'-phosphoribitylamino)uracil → Phosphate + 4-(1-D-Ribitylamino)-5-aminouracil  (cytoplasm)
   Rhea 25197, 25200; KEGG R07280; MetaNetX MNXR96145

99. 4-amino-4-deoxychorismate synthase, EC 2.6.1.85
   Chorismate + L-Glutamine → L-Glutamate + 4-amino-4-deoxychorismate  (cytoplasm)
   Genes: G_NEV07211__46__1 [NEV07211.1] and (G_NEV06739__46__1 [NEV06739.1] or G_NEV06739__46__1 [NEV06739.1])
   Rhea 11672, 11675; KEGG R01716; MetaNetX MNXR95440

100. 4-aminobenzoate synthase, EC 4.1.3.38
   4-amino-4-deoxychorismate → H+ + Pyruvate + 4-Aminobenzoate  (cytoplasm)
   Genes: G_NEV06738__46__1 [NEV06738.1]
   Rhea 16201, 16203; KEGG R05553; MetaNetX MNXR95436

101. Dihydropteroate synthase, EC 2.5.1.15
   6-hydroxymethyl-dihydropterin pyrophosphate + 4-Aminobenzoate → Diphosphate + Dihydropteroate  (cytoplasm)
   Genes: G_NEV06328__46__1 [NEV06328.1]
   Rhea 19950, 19949; KEGG R03067; MetaNetX MNXR140085

102. Dihydrofolate synthase, EC 6.3.2.12, 6.3.2.17
   ATP + L-Glutamate + Dihydropteroate → H+ + ADP + Phosphate + 7,8-Dihydrofolate  (cytoplasm)
   Genes: G_NEV05852__46__1 [NEV05852.1]
   Rhea 23585, 23587; KEGG R02237; MetaNetX MNXR140043

103. Dihydrofolate reductase, EC 1.5.1.3
   H+ + NADPH + 7,8-Dihydrofolate ⇌ 5,6,7,8-Tetrahydrofolate + NADP+  (cytoplasm)
   Genes: G_NEV05335__46__1 [NEV05335.1]
   Rhea 15010, 15009; KEGG R00939; MetaNetX MNXR97401

104. P-aminobenzoyl-glutamate hydrolase
   H2O + 4-aminobenzoyl-glutamate ⇌ L-Glutamate + 4-Aminobenzoate  (cytoplasm)
   Genes: G_NEV06759__46__1 [NEV06759.1]

105. Glutamyl-tRNA synthetase, EC 6.1.1.17, 6.1.1.24
   ATP + L-Glutamate + TRNA (Glu) → L-Glutamyl-tRNA(Glu) + Diphosphate + AMP  (cytoplasm)
   Genes: G_NEV08088__46__1 [NEV08088.1]
   KEGG R05578; MetaNetX MNXR100295

106. Glutamyl-tRNA reductase, EC 1.2.1.70
   H+ + L-Glutamyl-tRNA(Glu) + NADPH → L-Glutamate 1-semialdehyde + NADP+ + TRNA (Glu)  (cytoplasm)
   Genes: G_NEV03744__46__1 [NEV03744.1]
   KEGG R04109; MetaNetX MNXR100294

107. Glutamate-1-semialdehyde aminotransferase, EC 5.4.3.8
   L-Glutamate 1-semialdehyde ⇌ 5-Amino-4-oxopentanoate  (cytoplasm)
   Genes: G_NEV08922__46__1 [NEV08922.1]
   Rhea 14265, 14267; KEGG R02272; MetaNetX MNXR99850

108. Porphobilinogen synthase, EC 4.2.1.24
   2 5-Amino-4-oxopentanoate → H+ + 2 H2O + Porphobilinogen  (cytoplasm)
   Genes: G_NEV03500__46__1 [NEV03500.1]
   Rhea 24064, 24066; KEGG R00036; MetaNetX MNXR103095

109. Hydroxymethylbilane synthase, EC 2.5.1.61, 4.3.1.8
   H2O + 4 Porphobilinogen → 4 Ammonium + Hydroxymethylbilane  (cytoplasm)
   Genes: G_NEV05402__46__1 [NEV05402.1]
   Rhea 13187, 13186; KEGG R00084; MetaNetX MNXR100658

110. Uroporphyrinogen-III synthase, EC 4.2.1.75
   Hydroxymethylbilane → Uroporphyrinogen III + H2O  (cytoplasm)
   Rhea 18966, 18968; KEGG R03165; MetaNetX MNXR105139

111. Uroporphyrinogen decarboxylase (uroporphyrinogen III), EC 4.1.1.37
   4 H+ + Uroporphyrinogen III → Coproporphyrinogen III + 4 CO2  (cytoplasm)
   Genes: G_NEV07444__46__1 [NEV07444.1]
   Rhea 19868, 19865; KEGG R03197; MetaNetX MNXR105140

112. Oxygen Independent coproporphyrinogen-III oxidase, EC 1.3.98.3, 1.3.99.22
   2 S-Adenosyl-L-methionine + Coproporphyrinogen III → 2 L-Methionine + 2 5'-Deoxyadenosine + Protoporphyrinogen IX + 2 CO2  (cytoplasm)
   Genes: G_NEV05110__46__1 [NEV05110.1]
   Rhea 15425, 15427; KEGG R06895; MetaNetX MNXR96881

113. Protoporphyrinogen oxidase (aerobic), EC 1.3.3.4
   1.5 O2 + Protoporphyrinogen IX → Protoporphyrin + 3 H2O  (cytoplasm)
   Genes: G_NEV06216__46__1 [NEV06216.1]
   MetaNetX MNXR103128

114. Protoporphyrinogen oxidase (anaerobic), EC 1.3.3.4
   3 Fumarate + Protoporphyrinogen IX → Protoporphyrin + 3 Succinate  (cytoplasm)
   MetaNetX MNXR103130

115. Coproporphyrinogen oxidase (O2 required), EC 1.3.3.3
   2 H+ + O2 + Coproporphyrinogen III → 2 H2O + Protoporphyrinogen IX + 2 CO2  (cytoplasm)
   Genes: G_NEV07551__46__1 [NEV07551.1]
   Rhea 18257, 18258; KEGG R03220; MetaNetX MNXR96880

116. Uroporphyrinogen methyltransferase, EC 2.1.1.107
   2 S-Adenosyl-L-methionine + Uroporphyrinogen III → H+ + Dihydrosirohydrochlorin + 2 S-Adenosyl-L-homocysteine  (cytoplasm)
   Genes: G_NEV06529__46__1 [NEV06529.1] or G_NEV05400__46__1 [NEV05400.1]
   Rhea 32462, 32461; KEGG R03194; MetaNetX MNXR105137

117. Sirohydrochlorin dehydrogenase (NAD), EC 1.3.1.76
   NAD+ + Dihydrosirohydrochlorin → H+ + Sirohydrochlorin + NADH  (cytoplasm)
   Genes: G_NEV06529__46__1 [NEV06529.1]
   Rhea 15613, 15614; KEGG R03947; MetaNetX MNXR104373

118. O-Phospho-4-hydroxy-L-threonine:2-oxoglutarate aminotransferase, EC 2.6.1.52
   2-Oxo-3-hydroxy-4-phosphobutanoate + L-Glutamate ⇌ 2-Oxoglutarate + O-Phospho-4-hydroxy-L-threonine  (cytoplasm)
   Genes: G_NEV05232__46__1 [NEV05232.1]
   Rhea 16576, 16575; KEGG R05085; MetaNetX MNXR102169

119. Gamma-glutamylcysteine synthetase, EC 6.3.2.2
   L-Cysteine + ATP + L-Glutamate → H+ + ADP + Phosphate + Gamma-L-Glutamyl-L-cysteine  (cytoplasm)
   Genes: G_NEV06995__46__1 [NEV06995.1]
   Rhea 13285, 13287; KEGG R00894; MetaNetX MNXR100074

120. Glutathione synthetase, EC 6.3.2.3
   ATP + Glycine + Gamma-L-Glutamyl-L-cysteine → H+ + Reduced glutathione + ADP + Phosphate  (cytoplasm)
   Genes: G_NEV05115__46__1 [NEV05115.1]
   Rhea 13558, 13557; KEGG R00497; MetaNetX MNXR100450

121. FAD reductase, EC 1.5.1.37, 1.5.1.36, 1.5.1.45
   H+ + NADH + FAD → FADH2 + NAD+  (cytoplasm)
   Genes: G_NEV06628__46__1 [NEV06628.1]
   Rhea 30150, 30149; KEGG R09748; MetaNetX MNXR99215

122. GTP diphosphokinase, EC 2.7.6.5
   ATP + GTP → H+ + Guanosine 3'-diphosphate 5'-triphosphate + AMP  (cytoplasm)
   Genes: G_NEV04064__46__1 [NEV04064.1]
   Rhea 22091, 22089; KEGG R00429; MetaNetX MNXR100457

123. Guanosine-5'-triphosphate,3'-diphosphate diphosphatase, EC 3.6.1.40, 3.6.1.11
   Guanosine 3'-diphosphate 5'-triphosphate + H2O → H+ + Phosphate + Guanosine 3',5'-bis(diphosphate)  (cytoplasm)
   Genes: G_NEV06331__46__1 [NEV06331.1] or G_NEV06331__46__1 [NEV06331.1]
   Rhea 13074, 13073; KEGG R03409; MetaNetX MNXR100099

124. Guanosine-3',5'-bis(diphosphate) 3'-diphosphatase, EC 3.1.7.2
   H2O + Guanosine 3',5'-bis(diphosphate) → GDP + Diphosphate  (cytoplasm)
   Genes: G_NEV04514__46__1 [NEV04514.1]
   Rhea 14254, 14255; KEGG R00336; MetaNetX MNXR103109

125. Guanosine 3'-diphosphate 5'-triphosphate 3'-diphosphatase, EC 3.1.7.2
   Guanosine 3'-diphosphate 5'-triphosphate + H2O → Diphosphate + GTP  (cytoplasm)
   Genes: G_NEV04514__46__1 [NEV04514.1]
   Rhea 33058, 33057; MetaNetX MNXR100094

126. Acyl-carrier protein synthase, EC 2.7.8.7
   Apoprotein + CoA → H+ + Adenosine 3',5'-bisphosphate + Acyl carrier protein  (cytoplasm)
   Genes: G_NEV07007__46__1 [NEV07007.1]
   MetaNetX MNXR95403

127. Aspartate 1-decarboxylase, EC 4.1.1.15, 4.1.1.11
   H+ + L-Aspartate → Beta-Alanine + CO2  (cytoplasm)
   Genes: G_NEV06629__46__1 [NEV06629.1]
   Rhea 19500, 19499; KEGG R00489; MetaNetX MNXR96077

128. Pantothenate synthase, EC 6.3.2.1
   Beta-Alanine + ATP + (R)-Pantoate → H+ + (R)-Pantothenate + Diphosphate + AMP  (cytoplasm)
   Genes: G_NEV06706__46__1 [NEV06706.1]
   Rhea 10914, 10913; KEGG R02473; MetaNetX MNXR102345

129. Pantothenate kinase, EC 2.7.1.33
   (R)-Pantothenate + ATP → H+ + ADP + D-4'-Phosphopantothenate  (cytoplasm)
   Genes: G_NEV03428__46__1 [NEV03428.1]
   Rhea 16376, 16375; KEGG R03018; MetaNetX MNXR103050

130. Phosphopantothenate-cysteine ligase, EC 6.3.2.5
   CTP + L-Cysteine + D-4'-Phosphopantothenate → H+ + Diphosphate + CMP + N-((R)-4-Phosphopantothenoyl)-L-cysteine  (cytoplasm)
   Genes: G_NEV03976__46__1 [NEV03976.1]
   Rhea 19399, 19400; KEGG R04231; MetaNetX MNXR103119

131. Phosphopantothenoylcysteine decarboxylase, EC 4.1.1.36
   H+ + N-((R)-4-Phosphopantothenoyl)-L-cysteine → Pantetheine 4'-phosphate + CO2  (cytoplasm)
   Genes: G_NEV03976__46__1 [NEV03976.1]
   Rhea 16793, 16796; KEGG R03269; MetaNetX MNXR103098

132. Pantetheine-phosphate adenylyltransferase, EC 2.7.7.3
   H+ + Pantetheine 4'-phosphate + ATP → Diphosphate + Dephospho-CoA  (cytoplasm)
   Genes: G_NEV06772__46__1 [NEV06772.1]
   Rhea 19803, 19802; KEGG R03035; MetaNetX MNXR95892

133. Dephospho-CoA kinase, EC 2.7.1.24
   ATP + Dephospho-CoA → H+ + ADP + CoA  (cytoplasm)
   Genes: G_NEV06710__46__1 [NEV06710.1]
   Rhea 18248, 18245; KEGG R00130; MetaNetX MNXR97762

134. NAD synthase (nh3), EC 6.3.5.1, 6.3.1.5
   Ammonium + ATP + Deamino-NAD+ → H+ + NAD+ + Diphosphate + AMP  (cytoplasm)
   Genes: G_NEV04452__46__1 [NEV04452.1]
   Rhea 21188, 21190; KEGG R00189; MetaNetX MNXR101897

135. 1-Deoxy-D-xylulose kinase, EC 2.7.1
   1-deoxy-D-xylulose + ATP → H+ + ADP + 1-deoxy-D-xylulose 5-phosphate  (cytoplasm)
   Genes: G_NEV06702__46__1 [NEV06702.1]
   Rhea 27991, 27990; MetaNetX MNXR97832

136. Thiamine kinase, EC 2.7.1.89
   ATP + Thiamin → H+ + ADP + Thiamin monophosphate  (cytoplasm)
   Genes: G_NEV08924__46__1 [NEV08924.1] or G_NEV04388__46__1 [NEV04388.1]
   MetaNetX MNXR138875

137. GTP cyclohydrolase I, EC 3.5.4.16
   H2O + GTP → H+ + 2-Amino-4-hydroxy-6-(erythro-1,2,3-trihydroxypropyl)dihydropteridine triphosphate + Formate  (cytoplasm)
   Genes: G_NEV06478__46__1 [NEV06478.1] or G_NEV06478__46__1 [NEV06478.1] or G_NEV05597__46__1 [NEV05597.1]
   Rhea 17476, 17473; KEGG R00424; MetaNetX MNXR100453

138. Dihydroneopterin triphosphate pyrophosphatase, EC 3.6.1.67
   H2O + 2-Amino-4-hydroxy-6-(erythro-1,2,3-trihydroxypropyl)dihydropteridine triphosphate → H+ + Dihydroneopterin monophosphate + Diphosphate  (cytoplasm)
   Genes: G_NEV07823__46__1 [NEV07823.1]
   Rhea 25302, 25305; KEGG R04638; MetaNetX MNXR97680

139. Dihydroneopterin monophosphate dephosphorylase, EC 3.6.1.-
   Dihydroneopterin monophosphate + H2O → Phosphate + Dihydroneopterin  (cytoplasm)
   Rhea 25308, 25309; KEGG R04621; MetaNetX MNXR126238

140. Dihydroneopterin epimerase
   Dihydroneopterin ⇌ Dihydromonapterin  (cytoplasm)
   Genes: G_NEV09116__46__1 [NEV09116.1]
   MetaNetX MNXR138236

141. Dihydroneopterin aldolase reversible, EC 4.1.2.25
   Dihydroneopterin ⇌ 6-hydroxymethyl dihydropterin + Glycolaldehyde  (cytoplasm)
   Genes: G_NEV09116__46__1 [NEV09116.1]
   Rhea 10541, 10540; KEGG R03504; MetaNetX MNXR125603

142. 6-hydroxymethyl-dihydropterin pyrophosphokinase, EC 2.7.6.3
   ATP + 6-hydroxymethyl dihydropterin → H+ + 6-hydroxymethyl-dihydropterin pyrophosphate + AMP  (cytoplasm)
   Genes: G_NEV05536__46__1 [NEV05536.1]
   Rhea 11413, 11412; KEGG R03503; MetaNetX MNXR100694

143. 6-carboxy-5,6,7,8-tetrahydropterin synthase, EC 4.1.2.50
   H2O + 2-Amino-4-hydroxy-6-(erythro-1,2,3-trihydroxypropyl)dihydropteridine triphosphate → H+ + Inorganic triphosphate + 6-carboxy-5,6,7,8-tetrahydropterin + Acetaldehyde  (cytoplasm)
   Genes: G_NEV05625__46__1 [NEV05625.1]
   Rhea 27969, 27968; KEGG R09959; MetaNetX MNXR95095

144. Cob(I)alamin adenosyltransferase, EC 2.5.1.17
   H+ + Cob(I)alamin + ATP ⇌ Adenosylcobalamin + Inorganic triphosphate  (cytoplasm)
   Genes: G_NEV09284__46__1 [NEV09284.1]
   KEGG R01492; MetaNetX MNXR96476

145. Cobinamide adenyltransferase, EC 2.5.1.17
   H+ + ATP + Cobinamide ⇌ Inorganic triphosphate + Adenosyl cobinamide  (cytoplasm)
   Genes: G_NEV09284__46__1 [NEV09284.1]
   MetaNetX MNXR96465

146. Adenosyl cobinamide kinase, EC 2.7.1.156
   ATP + Adenosyl cobinamide → H+ + ADP + Adenosyl cobinamide phosphate  (cytoplasm)
   Genes: G_NEV03487__46__1 [NEV03487.1]
   KEGG R05221; MetaNetX MNXR95465

147. GDP diphosphokinase, EC 2.7.6.5
   ATP + GDP → H+ + Guanosine 3',5'-bis(diphosphate) + AMP  (cytoplasm)
   Genes: G_NEV04064__46__1 [NEV04064.1]
   Rhea 28098, 28101; MetaNetX MNXR100088

148. Erythrose 4-phosphate dehydrogenase, EC 1.2.1.72
   NAD+ + D-Erythrose 4-phosphate + H2O ⇌ 2 H+ + NADH + 4-Phospho-D-erythronate  (cytoplasm)
   Genes: G_NEV08128__46__1 [NEV08128.1]
   Rhea 12058, 12057; KEGG R01825; MetaNetX MNXR97842

149. Erythronate 4-phosphate (4per) dehydrogenase, EC 1.1.1.290
   NAD+ + 4-Phospho-D-erythronate ⇌ H+ + 2-Oxo-3-hydroxy-4-phosphobutanoate + NADH  (cytoplasm)
   Genes: G_NEV06680__46__1 [NEV06680.1] or G_NEV09114__46__1 [NEV09114.1] or G_NEV07002__46__1 [NEV07002.1] or G_NEV07939__46__1 [NEV07939.1] or G_NEV07092__46__1 [NEV07092.1] or G_NEV07390__46__1 [NEV07390.1] or G_NEV08766__46__1 [NEV08766.1] or G_NEV05162__46__1 [NEV05162.1] or G_NEV06201__46__1 [NEV06201.1] or G_NEV08515__46__1 [NEV08515.1]
   Rhea 18831, 18830; KEGG R04210; MetaNetX MNXR102495

150. FAD reductase, EC 1.5.1.45, 1.5.1.30
   H+ + NADPH + FAD → FADH2 + NADP+  (cytoplasm)
   Genes: G_NEV06587__46__1 [NEV06587.1]
   Rhea 30154, 30151; KEGG R09520; MetaNetX MNXR99216

151. S-adenosylmethione:2-demthylmenaquinole methyltransferase (menaquinone 8), EC 2.1.1.163
   S-Adenosyl-L-methionine + 2-Demethylmenaquinol 8 → H+ + S-Adenosyl-L-homocysteine + Menaquinol 8  (cytoplasm)
   Genes: G_NEV07947__46__1 [NEV07947.1]
   Rhea 30064, 30063; MetaNetX MNXR95819

152. 7-cyano-7-carbaguanine synthase, EC 6.3.4.20
   Ammonium + ATP + 7-deaza-7-carboxyguanine → 7-cyano-7-carbaguanine + H+ + ADP + Phosphate + H2O  (cytoplasm)
   Genes: G_NEV07118__46__1 [NEV07118.1]
   Rhea 27985, 27984; KEGG R09978; MetaNetX MNXR96492

153. 7-cyano-7-deazaguanine reductase, EC 1.7.1.13
   7-cyano-7-carbaguanine + 3 H+ + 2 NADPH → 7-aminomethyl-7-deazaguanine + 2 NADP+  (cytoplasm)
   Genes: G_NEV07015__46__1 [NEV07015.1]
   Rhea 13410, 13411; KEGG R07605; MetaNetX MNXR96521

154. SUF [4Fe-4S] Transfer
   4 H+ + SufBCD with bound [4Fe-4S] cluster → SufBCD scaffold complex + [4Fe-4S] iron-sulfur cluster  (cytoplasm)
   Genes: G_NEV06071__46__1 [NEV06071.1]
   MetaNetX MNXR104172

155. Lipoyl(octanoyl) transferase
   H+ + Octanoyl-ACP (n-C8:0ACP) → Octanoate (protein bound) + Acyl carrier protein  (cytoplasm)
   Genes: G_NEV03419__46__1 [NEV03419.1]
   MetaNetX MNXR101089

156. Lipoate-ATP adenylate transferase, EC 6.3.1.20, 2.7.7.63
   ATP + Lipoate → Diphosphate + Lipoyl-AMP  (cytoplasm)
   Genes: G_NEV08668__46__1 [NEV08668.1]
   Rhea 12914, 12915; KEGG R07770; MetaNetX MNXR101081

157. Tyrosine lyase, EC 4.1.99.19
   L-Tyrosine + S-Adenosyl-L-methionine + NADPH → H+ + P-Cresol + L-Methionine + 5'-Deoxyadenosine + NADP+ + Dehydroglycine  (cytoplasm)
   Genes: G_NEV09164__46__1 [NEV09164.1]
   Rhea 26361, 26363; MetaNetX MNXR104993

158. 4-Hydroxy-L-threonine kinase, EC 2.7.1
   ATP + 4-Hydroxy-L-threonine → H+ + ADP + O-Phospho-4-hydroxy-L-threonine  (cytoplasm)
   Rhea 28788, 28790; MetaNetX MNXR95023

159. 4-amino-2-methyl-5-phosphomethylpyrimidine synthetase
   NAD+ + 5-amino-1-(5-phospho-D-ribosyl)imidazole + H2O → 3 H+ + 4-Amino-2-methyl-5-phosphomethylpyrimidine + NADH + 2 Formate  (cytoplasm)
   Genes: G_NEV03642__46__1 [NEV03642.1]
   MetaNetX MNXR142626

160. NADP phosphatase, EC 3.1.3.2, 3.1.3.-, 3.1.3.1
   NADP+ + H2O → NAD+ + Phosphate  (cytoplasm)
   Genes: G_NEV07593__46__1 [NEV07593.1]
   Rhea 28050, 28052; KEGG R00118; MetaNetX MNXR101798

161. 1,4-dihydroxy-2-napthoyl-CoA synthase
   H+ + O-Succinylbenzoyl-CoA → H2O + 1,4-dihydroxy-2-napthoyl-CoA  (cytoplasm)
   Genes: G_NEV07374__46__1 [NEV07374.1]
   MetaNetX MNXR97412

162. 1,4-dihydroxy-2-napthoyl-CoA thioesterase
   H2O + 1,4-dihydroxy-2-napthoyl-CoA → H+ + 1,4-Dihydroxy-2-naphthoate + CoA  (cytoplasm)
   Genes: G_NEV07085__46__1 [NEV07085.1]
   MetaNetX MNXR97413

163. 3-methyl-2-oxobutanoate hydroxymethyltransferase, EC 2.1.2.11
   3-Methyl-2-oxobutanoate + 5,10-Methylenetetrahydrofolate + H2O → 5,6,7,8-Tetrahydrofolate + 2-Dehydropantoate  (cytoplasm)
   Genes: G_NEV07036__46__1 [NEV07036.1]
   Rhea 11824, 11827; KEGG R01226; MetaNetX MNXR101702

164. 2-dehydropantoate 2-reductase, EC 1.1.1.169
   H+ + 2-Dehydropantoate + NADPH → NADP+ + (R)-Pantoate  (cytoplasm)
   Genes: G_NEV06658__46__1 [NEV06658.1]
   Rhea 16233, 16234; KEGG R02472; MetaNetX MNXR97779

165. Hydroxyethylthiazole kinase, EC 2.7.1.50
   ATP + 4-Methyl-5-(2-hydroxyethyl)-thiazole → H+ + ADP + 4-Methyl-5-(2-phosphoethyl)-thiazole  (cytoplasm)
   Genes: G_NEV08103__46__1 [NEV08103.1]
   Rhea 24213, 24215; KEGG R04448; MetaNetX MNXR100611

166. Glutathione hydralase (periplasmic), EC 3.4.19.13
   H2O + Reduced glutathione → Cys Gly + L-Glutamate  (periplasm)
   Genes: G_NEV07233__46__1 [NEV07233.1]
   Rhea 28809, 28808; KEGG R00494; MetaNetX MNXR100136

167. Chorismate pyruvate lyase, EC 4.1.3.40
   Chorismate → 4-Hydroxybenzoate + Pyruvate  (cytoplasm)
   Genes: G_NEV04482__46__1 [NEV04482.1]
   Rhea 16508, 16505; KEGG R01302; MetaNetX MNXR96711

168. Biotin sulfoxide reductase, EC 1.-.-.-
   H+ + NADPH + D-biotin d-sulfoxide → NADP+ + H2O + Biotin  (cytoplasm)
   Genes: G_NEV06022__46__1 [NEV06022.1]
   Rhea 30538, 30537; KEGG R10127; MetaNetX MNXR96326

169. NAD nucleosidase, EC 3.5.1.-, 3.2.2.5, 3.2.2.6
   NAD+ + H2O → H+ + ADPribose + Nicotinamide  (cytoplasm)
   Genes: G_NEV09268__46__1 [NEV09268.1]
   Rhea 16304, 16302; KEGG R00102; MetaNetX MNXR101888

170. Nicotinamidase, EC 3.5.1.19
   Nicotinamide + H2O → Ammonium + Nicotinate  (cytoplasm)
   Genes: G_NEV03480__46__1 [NEV03480.1]
   Rhea 14545, 14547; KEGG R01268; MetaNetX MNXR101977

171. Nicotinic acid mononucleotide pyrophosphorylase, EC 6.3.4.21
   ATP + H2O + 5-Phospho-alpha-D-ribose 1-diphosphate + Nicotinate → ADP + Phosphate + Diphosphate + Nicotinate D-ribonucleotide  (cytoplasm)
   Genes: G_NEV04068__46__1 [NEV04068.1]
   Rhea 36164, 36163; KEGG R01724; MetaNetX MNXR101909

172. 2-succinyl-6-hydroxy-2,4-cyclohexadiene 1-carboxylate synthase, EC 4.2.99.20
   2-succinyl-5-enolpyruvyl-6-hydroxy-3-cyclohexene-1-carboxylate → 2-Succinyl-6-hydroxy-2,4-cyclohexadiene-1-carboxylate + Pyruvate  (cytoplasm)
   Genes: G_NEV07466__46__1 [NEV07466.1]
   Rhea 25598, 25600; KEGG R08166; MetaNetX MNXR111742

173. O-succinylbenzoate-CoA synthase, EC 4.2.1.113
   2-Succinyl-6-hydroxy-2,4-cyclohexadiene-1-carboxylate → O-Succinylbenzoate + H2O  (cytoplasm)
   Genes: G_NEV04358__46__1 [NEV04358.1]
   Rhea 10196, 10199; KEGG R04031; MetaNetX MNXR108605

174. Malonyl-CoA methyltransferase
   S-Adenosyl-L-methionine + Malonyl CoA → Malonyl-CoA methyl ester + S-Adenosyl-L-homocysteine  (cytoplasm)
   Genes: G_NEV07020__46__1 [NEV07020.1]
   Rhea 34900, 34899; MetaNetX MNXR101337

175. 3-Oxo-glutaryl-[ACP] methyl ester synthase
   H+ + Malonyl-CoA methyl ester + Malonyl-[acyl-carrier protein] → 3-Oxo-glutaryl-[acyl-carrier protein] methyl ester + CoA + CO2  (cytoplasm)
   Genes: G_NEV04047__46__1 [NEV04047.1]
   MetaNetX MNXR102161

176. 3-Oxo-glutaryl-[ACP] methyl ester reductase
   H+ + 3-Oxo-glutaryl-[acyl-carrier protein] methyl ester + NADPH → 3-Hydroxyglutaryl-[acyl-carrier protein] methyl ester + NADP+  (cytoplasm)
   Genes: G_NEV04045__46__1 [NEV04045.1]
   MetaNetX MNXR102160

177. 3-Oxo-glutaryl-[ACP] methyl ester dehydratase, EC 4.2.1.59
   3-Hydroxyglutaryl-[acyl-carrier protein] methyl ester → Enoylglutaryl-[acyl-carrier protein] methyl ester + H2O  (cytoplasm)
   Genes: G_NEV08437__46__1 [NEV08437.1] or G_NEV05872__46__1 [NEV05872.1]
   KEGG R10117; MetaNetX MNXR102159

178. Enoylglutaryl-[ACP] methyl ester reductase, EC 1.3.1.10
   H+ + Enoylglutaryl-[acyl-carrier protein] methyl ester + NADPH → Glutaryl-[acyl-carrier protein] methyl ester + NADP+  (cytoplasm)
   Genes: G_NEV08124__46__1 [NEV08124.1]
   KEGG R10118; MetaNetX MNXR97906

179. 3-Oxo-pimeloyl-[ACP] methyl ester synthase
   H+ + Glutaryl-[acyl-carrier protein] methyl ester + Malonyl-[acyl-carrier protein] → 3-Oxo-pimeloyl-[acyl-carrier protein] methyl ester + CO2 + Acyl carrier protein  (cytoplasm)
   Genes: G_NEV04043__46__1 [NEV04043.1]
   MetaNetX MNXR102208

180. 3-Oxo-pimeloyl-[ACP] methyl ester reductase
   H+ + 3-Oxo-pimeloyl-[acyl-carrier protein] methyl ester + NADPH → 3-Hydroxypimeloyl-[acyl-carrier protein] methyl ester + NADP+  (cytoplasm)
   Genes: G_NEV04045__46__1 [NEV04045.1]
   MetaNetX MNXR102207

181. 3-Oxo-pimeloyl-[ACP] methyl ester dehydratase, EC 4.2.1.59
   3-Hydroxypimeloyl-[acyl-carrier protein] methyl ester → Enoylpimeloyl-[acyl-carrier protein] methyl ester + H2O  (cytoplasm)
   Genes: G_NEV08437__46__1 [NEV08437.1] or G_NEV05872__46__1 [NEV05872.1]
   KEGG R10121; MetaNetX MNXR102206

182. Enoylpimeloyl-[ACP] methyl ester reductase, EC 1.3.1.10
   H+ + Enoylpimeloyl-[acyl-carrier protein] methyl ester + NADPH → Pimeloyl-[acyl-carrier protein] methyl ester + NADP+  (cytoplasm)
   Genes: G_NEV08124__46__1 [NEV08124.1]
   KEGG R10122; MetaNetX MNXR97945

183. Pimeloyl-[ACP] methyl ester esterase, EC 3.1.1.85
   Pimeloyl-[acyl-carrier protein] methyl ester + H2O → Pimeloyl-[acyl-carrier protein] + Methanol  (cytoplasm)
   KEGG R09725; MetaNetX MNXR103041

184. L-aspartate oxidase
   L-Aspartate + Ubiquinone-8 → H+ + Ubiquinol-8 + Iminoaspartate  (cytoplasm)
   Rhea 28685, 28686; MetaNetX MNXR96091

185. Quinolinate synthase, EC 2.5.1.72
   Dihydroxyacetone phosphate + Iminoaspartate → Quinolinate + Phosphate + 2 H2O  (cytoplasm)
   Genes: G_NEV07030__46__1 [NEV07030.1]
   Rhea 25889, 25891; KEGG R04292; MetaNetX MNXR103400

186. Nicotinate-nucleotide diphosphorylase (carboxylating), EC 2.4.2.19
   2 H+ + Quinolinate + 5-Phospho-alpha-D-ribose 1-diphosphate → Diphosphate + Nicotinate D-ribonucleotide + CO2  (cytoplasm)
   Genes: G_NEV05559__46__1 [NEV05559.1]
   Rhea 12735, 12733; KEGG R03348; MetaNetX MNXR101980

187. Cyclic pyranopterin monophosphate synthase, EC 4.1.99.18
   H2O + GTP → Cyclic pyranopterin monophosphate + Diphosphate  (cytoplasm)
   MetaNetX MNXR142714

Subsystem: Cofactor and Prosthetic Group Biosynthesis